4-amino-2-methyl-5-diphosphomethylpyrimidine biosynthesis II in an organism or community that the file does not name
Subsystem of sf301 (PaulineGHG/aucomana), a genome-scale metabolic model of an organism or community that the file does not name. It holds 5 reactions and 5 genes.

1. pyridoxal/pyridoxine/pyridoxamine kinase (PNKIN-RXN)
   ATP + pyridoxine -> H+ + ADP + pyridoxine 5'-phosphate  (cytosol)
   Genes: (SF2473) or (SF1661)

2. pyridoxinephosphate oxidase (PNPOXI-RXN)
   dioxygen + pyridoxine 5'-phosphate -> hydrogen peroxide + pyridoxal 5'-phosphate  (cytosol)
   Genes: SF1663

3. amidophosphoribosyltransferase, PRPP amidotransferase (PRPPAMIDOTRANS-RXN)
   L-glutamate + diphosphate + 5-phospho-β-D-ribosylamine <-> 5-phospho-α-D-ribose 1-diphosphate + L-glutamine + H2O  (cytosol)
   Genes: SF2388

4. pyridoxal/pyridoxine/pyridoxamine kinase (PYRIDOXKIN-RXN)
   pyridoxal + ATP -> pyridoxal 5'-phosphate + H+ + ADP  (cytosol)
   Genes: (SF1661) or (SF2473)

5. phosphomethylpyrimidine kinase (PYRIMSYN3-RXN)
   4-amino-2-methyl-5-(phosphooxymethyl)pyrimidine + ATP -> 4-amino-2-methyl-5-(diphosphooxymethyl)pyrimidine + ADP  (cytosol)
   Genes: SF2165

Genes: SF2473, SF1661, SF1663, SF2388, SF2165